Pathway: Acarbose and validamycin biosynthesis - Clostridium botulinum B Eklund 17B (NRP)
KEGG pathway cbk00525
Organism: Clostridium botulinum B Eklund 17B (NRP) (Prokaryotes > Bacteria > Clostridia > Clostridium)
Genes are placed on KEGG's reference pathway by orthology. The organism may not use every step.
Class: Metabolism > Biosynthesis of other secondary metabolites

Reactions
* D-Glucose 1-phosphate => dTDP-glucose. dTTP + D-Glucose 1-phosphate <=> Diphosphate + dTDP-glucose (R02328, EC 2.7.7.24). Catalysed by glucose-1-phosphate thymidylyltransferase: rfbA (CLL_A3253).
* dTDP-glucose => dTDP-4-oxo-6-deoxy-D-glucose. dTDP-glucose <=> dTDP-4-oxo-6-deoxy-D-glucose + H2O (R06513, EC 4.2.1.46). Catalysed by dTDP-glucose 4,6-dehydratase: CLL_A3251.
